phytyl diphosphate biosynthesis in Actinomyces radicidentis
Subsystem of 111015.3 (emmamglass/ProbioticsAndWomensHealth), a genome-scale metabolic model of Actinomyces radicidentis. It holds 3 reactions and 1 gene.
The model file names no subsystems; reactions are grouped by the subsystem or pathway that their identifiers have in BiGG, VMH, KEGG or MetaCyc, so a group may be only a fragment of its pathway.
Gene identifiers with a prefix, such as rpod:E0E05_11930, appear to be sequence matches in KEGG and can belong to other species.

reaction | equation | compartment | EC | gene rule | PMID
rxn24354_c: RXN-7658 | NADPH + H+ + Geranylgeranyl diphosphate ⇌ Dihydrogeranylgeranyl diphosphate + NADP | cytosol | 1.3.1.- | rpod:E0E05_11930 | -
rxn24355_c: RXN-7659 | NADPH + H+ + Dihydrogeranylgeranyl diphosphate ⇌ NADP + Tetrahydrogeranylgeranyl diphosphate | cytosol | 1.3.1.- | rpod:E0E05_11930 | -
rxn24356_c: RXN-7660 | Tetrahydrogeranylgeranyl diphosphate + NADPH + H+ ⇌ NADP + Phytyl diphosphate | cytosol | 1.3.1.- | rpod:E0E05_11930 | -